A KEGG organism pathway
Organism: Paenibacillus sp. FSL H7-0737 (Prokaryotes > Bacteria > Bacilli > Paenibacillus)
Projected from a reference pathway through KEGG orthologs, so not all of it need apply to this organism.

## Reaction sequence 1 (genes listed for only part of it)
Step 1: Chorismate => 3-[(1-Carboxyvinyl)oxy]benzoate. Chorismate <=> 3-[(1-Carboxyvinyl)oxy]benzoate + H2O (R10666, EC 4.2.1.151). Catalysed by chorismate dehydratase: H70737_21135.
Step 2: 3-[(1-Carboxyvinyl)oxy]benzoate => 6-Amino-6-deoxyfutalosine. S-Adenosyl-L-methionine + 3-[(1-Carboxyvinyl)oxy]benzoate + H2O <=> 6-Amino-6-deoxyfutalosine + L-Methionine + HCO3- (R10667, EC 2.5.1.120). Catalysed by aminodeoxyfutalosine synthase: H70737_25480.
Step 3: 6-Amino-6-deoxyfutalosine => Futalosine. Reaction R10695. No gene is listed for this step.
Step 4: Futalosine => Dehypoxanthine futalosine. Futalosine + H2O <=> Dehypoxanthine futalosine + Hypoxanthine (R08587, EC 3.2.2.26). Catalysed by futalosine hydrolase: H70737_29040.
Step 5: Dehypoxanthine futalosine => Cyclic dehypoxanthine futalosine. Dehypoxanthine futalosine + S-Adenosyl-L-methionine <=> Cyclic dehypoxanthine futalosine + 5'-Deoxyadenosine + L-Methionine (R08588, EC 1.21.98.1). Catalysed by cyclic dehypoxanthinyl futalosine synthase: H70737_08230.
Step 6: Cyclic dehypoxanthine futalosine => 1,4-Dihydroxy-6-naphthoate. Cyclic dehypoxanthine futalosine <=> 1,4-Dihydroxy-6-naphthoate + Glycerone (R08589, EC 4.1.99.29). Catalysed by 5,8-dihydroxy-2-naphthoate synthase: H70737_29045.

## Further reactions
* 4-Hydroxybenzoate + all-trans-Polyprenyl diphosphate => 4-Hydroxy-3-polyprenylbenzoate. all-trans-Polyprenyl diphosphate + 4-Hydroxybenzoate <=> 4-Hydroxy-3-polyprenylbenzoate + Diphosphate (R05000, EC 2.5.1.39). Catalysed by 4-hydroxybenzoate polyprenyltransferase: H70737_21145, H70737_02525.
* 2-Methoxy-6-all-trans-polyprenyl-1,4-benzoquinol => 5-Methoxy-2-methyl-3-(all-trans-polyprenyl)benzene-1,4-diol. S-Adenosyl-L-methionine + 2-Methoxy-6-all-trans-polyprenyl-1,4-benzoquinol <=> S-Adenosyl-L-homocysteine + 5-Methoxy-2-methyl-3-(all-trans-polyprenyl)benzene-1,4-diol (R09737, EC 2.1.1.201). Catalysed by demethylmenaquinone methyltransferase / 2-methoxy-6-polyprenyl-1,4-benzoquinol methylase: H70737_21150.
* 1,4-Dihydroxy-2-naphthoate + all-trans-Polyprenyl diphosphate => Demethylmenaquinol. all-trans-Polyprenyl diphosphate + 1,4-Dihydroxy-2-naphthoate <=> Demethylmenaquinol + Diphosphate + CO2 (R10757, EC 2.5.1.74). Catalysed by 1,4-dihydroxy-2-naphthoate polyprenyltransferase: H70737_28865, H70737_28855.
* Demethylmenaquinol => Menaquinol. Demethylmenaquinol + S-Adenosyl-L-methionine <=> Menaquinol + S-Adenosyl-L-homocysteine (R09736, EC 2.1.1.163). Catalysed by demethylmenaquinone methyltransferase / 2-methoxy-6-polyprenyl-1,4-benzoquinol methylase: H70737_21150.
* 4-Hydroxy-3-polyprenylbenzoate => 2-Polyprenylphenol. 2-Polyprenylphenol + CO2 <=> 4-Hydroxy-3-polyprenylbenzoate (R04985, EC 4.1.1.98). Catalysed by 4-hydroxy-3-polyprenylbenzoate decarboxylase: H70737_09540; flavin prenyltransferase: H70737_21140.
* Phylloquinone => Phylloquinol. Phylloquinone + NADH + H+ <=> Phylloquinol + NAD+ (R03816, EC 1.6.5.2). Catalysed by NAD(P)H dehydrogenase (quinone): H70737_29785, H70737_03890; NAD(P)H dehydrogenase (quinone): H70737_04545; NAD(P)H dehydrogenase (quinone): H70737_13555, H70737_14250.
* Menaquinone => Menaquinol. Menaquinone + H+ + NADH <=> Menaquinol + NAD+ (R02964, EC 1.6.5.2). Catalysed by NAD(P)H dehydrogenase (quinone): H70737_29785, H70737_03890; NAD(P)H dehydrogenase (quinone): H70737_04545; NAD(P)H dehydrogenase (quinone): H70737_13555, H70737_14250.
* 2-Polyprenyl-6-methoxy-1,4-benzoquinone + S-Adenosyl-L-methionine <=> 2-Polyprenyl-3-methyl-6-methoxy-1,4-benzoquinone + S-Adenosyl-L-homocysteine (R08774). Catalysed by demethylmenaquinone methyltransferase / 2-methoxy-6-polyprenyl-1,4-benzoquinol methylase: H70737_21150.

The pathway described above: Ubiquinone and other terpenoid-quinone biosynthesis - Paenibacillus sp. FSL H7-0737
KEGG pathway paej00130
Class: Metabolism > Metabolism of cofactors and vitamins
